# Selenocompound metabolism - Rhodococcus sp. BH4
KEGG pathway rhbh00450
Organism: Rhodococcus sp. BH4 (Prokaryotes > Bacteria > Actinomycetota > Rhodococcus)
Genes are placed on KEGG's reference pathway by orthology. The organism may not use every step.
Only part of this genome's gene assignments is listed here.
Class: Metabolism > Metabolism of other amino acids

Reactions
  Selenate => Adenylyl selenate. ATP + Selenate <=> Diphosphate + Adenylyl selenate (R04929, EC 2.7.7.4). Catalysed by bifunctional enzyme CysN/CysC: A0W34_00730, A0W34_08140, A0W34_18800; sulfate adenylyltransferase subunit 1: A0W34_17830; sulfate adenylyltransferase subunit 2: A0W34_00735, A0W34_08135, A0W34_17825, A0W34_18805.
  Se-Methyl-L-selenocysteine => Methaneselenol. Se-Methyl-L-selenocysteine + H2O <=> Pyruvate + Ammonia + Methaneselenol (R09366, EC 4.4.1.1). Catalysed by cystathionine gamma-lyase: A0W34_11655.
  Selenohomocysteine => L-Selenomethionine. Selenohomocysteine + 5-Methyltetrahydropteroyltri-L-glutamate <=> L-Selenomethionine + Tetrahydropteroyltri-L-glutamate (R09365, EC 2.1.1.14). Catalysed by 5-methyltetrahydropteroyltriglutamate--homocysteine methyltransferase: A0W34_22740.
  L-Selenomethionine => Methaneselenol. L-Selenomethionine + H2O <=> Methaneselenol + Ammonia + 2-Oxobutanoate (R04770, EC 4.4.1.1). Catalysed by cystathionine gamma-lyase: A0W34_11655.
